One subsystem of AGORA2 Lactobacillus agilis DSM 20509, a genome-scale metabolic model of Lactobacillus agilis DSM 20509, version 2.01: 6 reactions and 3 genes.
Reactions are grouped by the subsystem they have in other AGORA2 strains.

- 4-(cytidine 5-diphospho)-2-C-methyl-D-erythritol + ATP -> 2-phospho-4-(cytidine 5-diphospho)-2-C-methyl-D-erythritol + ADP + proton in the cytoplasm. 4-(cytidine 5-diphospho)-2-C-methyl-D-erythritol kinase (EC 2.7.1.148), encoded by FC14_RS05615.
- Glyceraldehyde 3-phosphate + proton + Pyruvate -> Carbon dioxide + 1-deoxy-D-xylulose 5-phosphate in the cytoplasm. 1-deoxy-D-xylulose 5-phosphate synthase (EC 4.1.3.37), encoded by FC14_RS05085.
- 2-trans,6-trans,10-trans-geranylgeranyl diphosphate(3-) + Isopentenyl diphosphate -> all-trans-Pentaprenyl diphosphate + Diphosphate in the cytoplasm. geranylgeranyltranstransferase (EC 2.5.1.81), encoded by FC14_RS01950.
- Isopentenyl diphosphate + all-trans-Pentaprenyl diphosphate -> all-trans-Hexaprenyl diphosphate + Diphosphate in the cytoplasm. trans-pentaprenyltranstransferase (EC 2.5.1.90), encoded by FC14_RS01950.
- all-trans-Hexaprenyl diphosphate + Isopentenyl diphosphate -> all-trans-Heptaprenyl diphosphate + Diphosphate in the cytoplasm. trans-hexaprenyltranstransferase (EC 2.5.1.30), encoded by unknown gene and FC14_RS01950.
- all-trans-Heptaprenyl diphosphate + Isopentenyl diphosphate -> all-trans-Octaprenyl diphosphate + Diphosphate in the cytoplasm. all-trans-Heptaprenyltransferase (EC 2.5.1.90), no gene assigned.

Genes: FC14_RS05615, FC14_RS05085, FC14_RS01950

Subsystem: Terpenoid backbone biosynthesis